# Cardiolipin Biosynthesis CL(13:0/22:0/22:0/22:0) (PW197645)

Organism: Homo sapiens
Category: Metabolic

## Description
Cardiolipin (CL) is an important component of the inner mitochondrial membrane where it constitutes about 20% of the total lipid composition. It is essential for the optimal function of numerous enzymes that are involved in mitochondrial energy metabolism (Wikipedia). Cardiolipin biosynthesis occurs mainly in the mitochondria, but there also exists an alternative synthesis route for CDP-diacylglycerol that takes place in the endoplasmic reticulum. This second route may supplement this pathway. All membrane-localized enzymes are coloured dark green in the image. First, dihydroxyacetone phosphate (or glycerone phosphate) from glycolysis is used by the cytosolic enzyme glycerol-3-phosphate dehydrogenase [NAD(+)] to synthesize sn-glycerol 3-phosphate. Second, the mitochondrial outer membrane enzyme glycerol-3-phosphate acyltransferase esterifies an acyl-group to the sn-1 position of sn-glycerol 3-phosphate to form 1-acyl-sn-glycerol 3-phosphate (lysophosphatidic acid or LPA). Third, the enzyme 1-acyl-sn-glycerol-3-phosphate acyltransferase converts LPA into phosphatidic acid (PA or 1,2-diacyl-sn-glycerol 3-phosphate) by esterifying an acyl-group to the sn-2 position of the glycerol backbone. PA is then transferred to the inner mitochondrial membrane to continue cardiolipin synthesis. Fourth, magnesium-dependent phosphatidate cytidylyltransferase catalyzes the conversion of PA into CDP-diacylglycerol. Fifth, CDP-diacylglycerol--glycerol-3-phosphate 3-phosphatidyltransferase synthesizes phosphatidylglycerophosphate (PGP). Sixth, phosphatidylglycerophosphatase and protein-tyrosine phosphatase dephosphorylates PGP to form phosphatidylglycerol (PG). Last, cardiolipin synthase catalyzes the synthesis of cardiolipin by transferring a phosphatidyl group from a second CDP-diacylglycerol to PG. It requires a divalent metal cation cofactor.

## Reactions among these elements
1. Dihydroxyacetone phosphate + NADH => Glycerol 3-phosphate + NAD; catalysed by Glycerol-3-phosphate dehydrogenase [NAD(+)], cytoplasmic (GPD1)

## Proteins
Glycerol-3-phosphate dehydrogenase [NAD(+)], cytoplasmic (GPD1, P21695); 1-Acyl-sn-glycerol-3-phosphate acyltransferase epsilon (AGPAT5, Q9NUQ2); Phosphatidate cytidylyltransferase 2 (CDS2, O95674); CDP-diacylglycerol--glycerol-3-phosphate 3-phosphatidyltransferase, mitochondrial (PGS1, Q32NB8); Phosphatidylglycerophosphatase and protein-tyrosine phosphatase 1 (PTPMT1, Q8WUK0); Cardiolipin synthase (CRLS1, Q9UJA2); Glycerol-3-phosphate acyltransferase

## Genes in the diagram
GPAM

## Metabolites
CDP-DG(22:0/22:0); Coenzyme A; Cytidine monophosphate; Cytidine triphosphate; Dihydroxyacetone phosphate; Docosanoyl-CoA; Glycerol 3-phosphate; Hydrogen Ion; NAD; NADH; PG(16:0/16:0); Phosphate; Pyrophosphate; Tridecanoyl-CoA; Water

## References
PMID 16678169, PMID 21173190, PMID 22409430, PMID 18238778